Pyruvate metabolism in Rhodopseudomonas palustris BisB18
Subsystem of KBase model GCF_000013745.1, a genome-scale metabolic model of Rhodopseudomonas palustris BisB18. It holds 13 reactions and 19 genes.
The model file names no subsystems; reactions are grouped by the subsystem or pathway that their identifiers have in BiGG, VMH, KEGG or MetaCyc, so a group may be only a fragment of its pathway.

1. phosphate:oxaloacetate carboxy-lyase (adding phosphate;phosphoenolpyruvate-forming) (rxn00251_c0), EC 4.1.1.31
   Phosphate + Oxaloacetate + H+ <-> H2O + CO2 + Phosphoenolpyruvate  (cytosol)
   Genes: RPC_RS08440 and RPC_RS07770

2. ATP:pyruvate,phosphate phosphotransferase (rxn00151_c0), EC 2.7.9.1
   ATP + Phosphate + Pyruvate <-> PPi + AMP + Phosphoenolpyruvate + 2 H+  (cytosol)
   Genes: RPC_RS21750

3. oxaloacetate carboxy-lyase (pyruvate-forming) (rxn00162_c0), EC 1.1.1.38, 1.1.1.40, 4.1.1.112
   Oxaloacetate + H+ -> CO2 + Pyruvate  (cytosol)
   Genes: RPC_RS05315

4. (R)-Lactate:ferricytochrome-c 2-oxidoreductase (rxn00146_c0), EC 1.1.2.4
   2 Cytochrome c3+ + D-Lactate <-> Pyruvate + 2 H+ + 2 Cytochrome c2+  (cytosol)
   Genes: RPC_RS19335 and RPC_RS23235

5. (R)-Lactate:NAD+ oxidoreductase (rxn00500_c0), EC 1.1.1.28
   NAD + D-Lactate <-> NADH + Pyruvate + H+  (cytosol)
   Genes: RPC_RS19335 and RPC_RS23235

6. (S)-Lactate:ferricytochrome-c 2-oxidoreductase (rxn00145_c0), EC 1.1.2.3
   2 Cytochrome c3+ + L-Lactate <-> Pyruvate + 2 H+ + 2 Cytochrome c2+  (cytosol)
   Genes: RPC_RS20560

7. Acetyl-CoA:formate C-acetyltransferase (rxn00157_c0), EC 2.3.1.54
   Acetyl-CoA + Formate <-> CoA + Pyruvate  (cytosol)
   Genes: (RPC_RS05855 and RPC_RS05435 and RPC_RS14930) or (RPC_RS05440 and RPC_RS14935 and RPC_RS05920)

8. (S)-lactaldehyde:NAD+ oxidoreductase (rxn01053_c0), EC 1.2.1.-, 1.2.1.21, 1.2.1.22
   H2O + NAD + L-Lactaldehyde <-> NADH + 2 H+ + L-Lactate  (cytosol)
   Genes: RPC_RS04290

9. Acetyl phosphate phosphohydrolase (rxn00227_c0), EC 3.6.1.7
   H2O + Acetylphosphate -> Phosphate + Acetate + H+  (cytosol)
   Genes: RPC_RS16810

10. (R)-S-Lactoylglutathione hydrolase (rxn01274_c0), EC 3.1.2.6
   H2O + (R)-S-Lactoylglutathione -> GSH + H+ + D-Lactate  (cytosol)
   Genes: RPC_RS02570

11. (R)-S-Lactoylglutathione methylglyoxal-lyase (isomerizing) (rxn01834_c0), EC 4.4.1.5
   (R)-S-Lactoylglutathione <-> GSH + 2-Oxopropanal  (cytosol)
   Genes: RPC_RS14000

12. acetyl-CoA:glyoxylate C-acetyltransferase (thioester-hydrolysing, carboxymethyl-forming) (rxn00330_c0), EC 2.3.3.9, 4.1.3.2
   H2O + Acetyl-CoA + Glyoxalate -> CoA + H+ + L-Malate  (cytosol)
   Genes: RPC_RS20110

13. (S)-malate:NAD+ oxidoreductase (decarboxylating) (rxn00159_c0), EC 1.1.1.38, 1.1.1.39
   NAD + L-Malate -> NADH + CO2 + Pyruvate  (cytosol)
   Genes: RPC_RS11675